AGORA2 Enterococcus faecium UAA909: Citric acid cycle
Organism: Enterococcus faecium UAA909
7 reactions and 6 genes.

- L-malate + NAD+ <-> H+ + NADH + Oxaloacetate in the cytosol. Malate Dehydrogenase (EC 1.1.1.299, 1.1.1.37), encoded by 1157476.3.2607_38.peg or 1157476.3.893_38.peg.
- ATP + Oxaloacetate <-> ADP + CO2 + Phosphoenolpyruvate in the cytosol. phosphoenolpyruvate carboxykinase (EC 4.1.1.49), encoded by SMK_RS08905.
- L-malate + NAD+ -> CO2 + NADH + Pyruvate in the cytosol. malic enzyme (NAD) (EC 1.1.1.38), encoded by SMK_RS15520.
- Fumarate + Menaquinol 8 -> Menaquinone 8 + Succinate in the cytosol. fumarate reductase (EC 1.3.99.1), encoded by 1157476.3.2388_22.peg.
- FAD + Succinate <-> FADH2 + Fumarate in the cytosol. succinate dehydrogenase (EC 1.3.5.2), encoded by SMK_RS08100.
- 2-Demethylmenaquinol 8 + Fumarate -> 2-Demethylmenaquinone 8 + Succinate in the cytosol. fumarate reductase (EC 1.3.99.1), encoded by 1157476.3.2388_22.peg.
- Fumarate + Ubiquinol-8 -> Ubiquinone-8 + Succinate in the cytosol. fumarate reductase (EC 1.3.99.1), no gene assigned.